A KEGG organism pathway
Organism: Psychrobacter sp. G (Prokaryotes > Bacteria > other Gammaproteobacteria > Psychrobacter)
Derived from the reference map by orthology, which does not show that the pathway is active here.

Reactions
Propenoyl-CoA <=> 3-Hydroxypropionyl-CoA. 3-Hydroxypropionyl-CoA <=> Propenoyl-CoA + H2O (R03045, EC 4.2.1.17). Catalysed by enoyl-CoA hydratase: PSYCG_06460; 3-hydroxyacyl-CoA dehydrogenase / enoyl-CoA hydratase / 3-hydroxybutyryl-CoA epimerase: PSYCG_08075; 3-hydroxyacyl-CoA dehydrogenase / enoyl-CoA hydratase / 3-hydroxybutyryl-CoA epimerase / enoyl-CoA isomerase: fadB (PSYCG_12030).
3-Oxopropanoate => Acetyl-CoA. 3-Oxopropanoate + CoA + NAD+ <=> Acetyl-CoA + CO2 + NADH + H+ (R00705, EC 1.2.1.18, 1.2.1.27). Catalysed by malonate-semialdehyde dehydrogenase (acetylating) / methylmalonate-semialdehyde dehydrogenase: PSYCG_07945.
3-Oxopropanoate => Acetyl-CoA. 3-Oxopropanoate + CoA + NADP+ <=> Acetyl-CoA + CO2 + NADPH + H+ (R00706, EC 1.2.1.18). Catalysed by malonate-semialdehyde dehydrogenase (acetylating) / methylmalonate-semialdehyde dehydrogenase: PSYCG_07945.
beta-Alanine <=> 3-Oxopropanoate. beta-Alanine + 2-Oxoglutarate <=> 3-Oxopropanoate + L-Glutamate (R00908, EC 2.6.1.19). Catalysed by 4-aminobutyrate aminotransferase / (S)-3-amino-2-methylpropionate transaminase / 5-aminovalerate transaminase: PSYCG_04580.
beta-Alanine => Pantothenate. ATP + (R)-Pantoate + beta-Alanine <=> AMP + Diphosphate + Pantothenate (R02473, EC 6.3.2.1). Catalysed by pantoate--beta-alanine ligase: panC (PSYCG_00835).
L-Aspartate => beta-Alanine. L-Aspartate <=> beta-Alanine + CO2 (R00489, EC 4.1.1.11). Catalysed by aspartate 1-decarboxylase: PSYCG_01130.
3-Aminopropanal => beta-Alanine. 3-Aminopropanal + NAD+ + H2O <=> beta-Alanine + NADH + H+ (R00904, EC 1.2.1.3). Catalysed by aldehyde dehydrogenase (NAD+): PSYCG_05320.
4-Aminobutyraldehyde => 4-Aminobutanoate. 4-Aminobutyraldehyde + NAD+ + H2O <=> 4-Aminobutanoate + NADH + H+ (R02549, EC 1.2.1.3). Catalysed by aldehyde dehydrogenase (NAD+): PSYCG_05320.

The pathway described above: beta-Alanine metabolism - Psychrobacter sp. G
KEGG pathway pso00410
Class: Metabolism > Metabolism of other amino acids
